Pathway: Metabolic pathways - Synechocystis sp. PCC 6803 GT-I (part 6 of 7)
KEGG pathway syt01100
Organism: Synechocystis sp. PCC 6803 GT-I (Prokaryotes > Bacteria > Cyanobacteriota > Synechocystis)
Derived from the reference map by orthology, which does not show that the pathway is active here.

Further reactions:
Itaconate <=> Itaconyl-CoA. ATP + Itaconate + CoA <=> ADP + Orthophosphate + Itaconyl-CoA (R02404, EC 6.2.1.5). Catalysed by succinyl-CoA synthetase alpha subunit: sucD; succinyl-CoA synthetase beta subunit: sucC.
D-Fructose 6-phosphate <=> D-Fructose 1,6-bisphosphate. Diphosphate + D-Fructose 6-phosphate <=> Orthophosphate + D-Fructose 1,6-bisphosphate (R00764, EC 2.7.1.90). Catalysed by ATP-dependent phosphofructokinase / diphosphate-dependent phosphofructokinase: pfkA.
D-Ribulose 5-phosphate <=> D-Ribulose. ATP + D-Ribulose <=> ADP + D-Ribulose 5-phosphate (R01526, EC 2.7.1.47). Catalysed by D-ribulokinase: slr1420 (SYNGTI_2924).
GTP <=> Guanosine 3'-diphosphate 5'-triphosphate. ATP + GTP <=> AMP + Guanosine 3'-diphosphate 5'-triphosphate (R00429, EC 2.7.6.5). Catalysed by GTP diphosphokinase / guanosine-3',5'-bis(diphosphate) 3'-diphosphatase: spoT (SYNGTI_1503).
Guanosine 3'-diphosphate 5'-triphosphate <=> Guanosine 3',5'-bis(diphosphate). Guanosine 3'-diphosphate 5'-triphosphate + H2O <=> Guanosine 3',5'-bis(diphosphate) + Orthophosphate (R03409, EC 3.6.1.11, 3.6.1.40). Catalysed by exopolyphosphatase / guanosine-5'-triphosphate,3'-diphosphate pyrophosphatase: ppx (SYNGTI_3074).
Guanosine 3',5'-bis(diphosphate) <=> GDP. Guanosine 3',5'-bis(diphosphate) + H2O <=> GDP + Diphosphate (R00336, EC 3.1.7.2). Catalysed by GTP diphosphokinase / guanosine-3',5'-bis(diphosphate) 3'-diphosphatase: spoT.
GDP <=> GTP. GTP + Pyruvate <=> GDP + Phosphoenolpyruvate (R00430, EC 2.7.1.40). Catalysed by pyruvate kinase: pykF.
GTP <=> 3',5'-Cyclic GMP. GTP <=> 3',5'-Cyclic GMP + Diphosphate (R00434, EC 4.6.1.1). Catalysed by adenylate cyclase: cyaA (SYNGTI_0393), sll1161 (SYNGTI_1250), cyaA (SYNGTI_1304), slr0698 (SYNGTI_2766).
Xanthosine 5'-phosphate <=> Xanthosine. Xanthosine 5'-phosphate + H2O <=> Xanthosine + Orthophosphate (R02719, EC 3.1.3.5). Catalysed by 5'/3'-nucleotidase: surE; 5'-nucleotidase / UDP-sugar diphosphatase: slr0306.
dGTP <=> dGMP. dGTP + H2O <=> dGMP + Diphosphate (R01855, EC 3.6.1.-). Catalysed by XTP/dITP diphosphohydrolase: slr0402 (SYNGTI_1960).
dGTP <=> Deoxyguanosine. dGTP + H2O <=> Deoxyguanosine + Triphosphate (R01856, EC 3.1.5.1). Catalysed by dGTPase: dgt (SYNGTI_2409).
Deoxyguanosine <=> dGMP. dGMP + H2O <=> Deoxyguanosine + Orthophosphate (R01968, EC 3.1.3.5). Catalysed by 5'/3'-nucleotidase: surE; 5'-nucleotidase / UDP-sugar diphosphatase: slr0306.
Tetrahydrofolate <=> 10-Formyltetrahydrofolate. 10-Formyltetrahydrofolate + H2O <=> Formate + Tetrahydrofolate (R00944, EC 3.5.1.10). Catalysed by formyltetrahydrofolate deformylase: purU (SYNGTI_2305).
Folinic acid <=> 5,10-Methenyltetrahydrofolate. ATP + Folinic acid + H+ <=> ADP + Orthophosphate + 5,10-Methenyltetrahydrofolate (R02301, EC 6.3.3.2). Catalysed by 5-formyltetrahydrofolate cyclo-ligase: sll1643 (SYNGTI_0483).
Tetrahydrofolate <=> 10-Formyltetrahydrofolate. L-Methionyl-tRNA + 10-Formyltetrahydrofolate <=> Tetrahydrofolate + N-Formylmethionyl-tRNA (R03940, EC 2.1.2.9). Catalysed by methionyl-tRNA formyltransferase: fmt (SYNGTI_2337).
Tetrahydrofolate <=> 5,10-Methenyltetrahydrofolate. 5'-Phosphoribosylglycinamide + 5,10-Methenyltetrahydrofolate + H2O <=> 5'-Phosphoribosyl-N-formylglycinamide + Tetrahydrofolate (R04326, EC 2.1.2.2). Catalysed by phosphoribosylglycinamide formyltransferase 1: purN.
Sulfate <=> Adenylyl sulfate. ADP + Sulfate <=> Orthophosphate + Adenylyl sulfate (R00530, EC 2.7.7.5). Catalysed by sulfate adenylyltransferase (ADP) / ATP adenylyltransferase: sll0509 (SYNGTI_2861).
Adenylyl sulfate <=> P1,P4-Bis(5'-adenosyl)tetraphosphate. Adenylyl sulfate + ATP <=> Sulfate + P1,P4-Bis(5'-adenosyl)tetraphosphate (R01618, EC 2.7.7.53). Catalysed by sulfate adenylyltransferase (ADP) / ATP adenylyltransferase: sll0509.
Adenosine <=> Adenine. Adenosine + Orthophosphate <=> Adenine + alpha-D-Ribose 1-phosphate (R01561, EC 2.4.2.1). Catalysed by purine-nucleoside/S-methyl-5'-thioadenosine phosphorylase / adenosine deaminase: slr1573.
AMP <=> Adenine. AMP + Diphosphate <=> Adenine + 5-Phospho-alpha-D-ribose 1-diphosphate (R00190, EC 2.4.2.7). Catalysed by adenine phosphoribosyltransferase: apt (SYNGTI_1425).
P1,P4-Bis(5'-adenosyl)tetraphosphate <=> ADP. ADP + ATP <=> Orthophosphate + P1,P4-Bis(5'-adenosyl)tetraphosphate (R00126, EC 2.7.7.53). Catalysed by sulfate adenylyltransferase (ADP) / ATP adenylyltransferase: sll0509.
ATP <=> 3',5'-Cyclic AMP. ATP <=> 3',5'-Cyclic AMP + Diphosphate (R00089, EC 4.6.1.1). Catalysed by adenylate cyclase: cyaA, sll1161, slr0698.
dATP <=> dADP. dATP + Pyruvate <=> dADP + Phosphoenolpyruvate (R01138, EC 2.7.1.40). Catalysed by pyruvate kinase: pykF.
dADP <=> dAMP. ATP + dAMP <=> ADP + dADP (R01547, EC 2.7.4.3). Catalysed by adenylate kinase: adk.
dAMP <=> Deoxyadenosine. dAMP + H2O <=> Deoxyadenosine + Orthophosphate (R02088, EC 3.1.3.5). Catalysed by 5'/3'-nucleotidase: surE; 5'-nucleotidase / UDP-sugar diphosphatase: slr0306.
Cob(I)yrinate a,c diamide <=> Adenosyl cobyrinate a,c diamide. Cob(I)yrinate a,c diamide + ATP <=> Adenosyl cobyrinate a,c diamide + Triphosphate (R05220, EC 2.5.1.17). Catalysed by cob(I)alamin adenosyltransferase: cobO.
Phytyl diphosphate <=> Geranylgeranyl diphosphate. Geranylgeranyl diphosphate + 3 H+ + 3 NADPH <=> Phytyl diphosphate + 3 NADP+ (R02063, EC 1.3.1.83). Catalysed by geranylgeranyl diphosphate/geranylgeranyl-bacteriochlorophyllide a reductase: chlP (SYNGTI_1764).
1-(5'-Phosphoribosyl)-5-amino-4-imidazolecarboxamide <=> 5-Amino-4-imidazolecarboxyamide. 1-(5'-Phosphoribosyl)-5-amino-4-imidazolecarboxamide + Diphosphate <=> 5-Amino-4-imidazolecarboxyamide + 5-Phospho-alpha-D-ribose 1-diphosphate (R04378, EC 2.4.2.7). Catalysed by adenine phosphoribosyltransferase: apt.
Dimethylallyl diphosphate <=> tRNA containing 6-isopentenyladenosine. Dimethylallyl diphosphate + tRNA adenine <=> Diphosphate + tRNA containing 6-isopentenyladenosine (R01122, EC 2.5.1.75). Catalysed by tRNA dimethylallyltransferase: miaA (SYNGTI_1540).
D-Fructose <=> D-Fructose 6-phosphate. ATP + D-Fructose <=> ADP + D-Fructose 6-phosphate (R00760, EC 2.7.1.4). Catalysed by fructokinase: cscK (SYNGTI_0987).
D-Fructose 1-phosphate <=> Glycerone phosphate. D-Fructose 1-phosphate <=> Glycerone phosphate + D-Glyceraldehyde (R02568, EC 4.1.2.13). Catalysed by fructose-bisphosphate aldolase, class I: fda; fructose-bisphosphate aldolase, class II: fbaA.
beta-D-Glucose <=> beta-D-Glucose 6-phosphate. ATP + beta-D-Glucose <=> ADP + beta-D-Glucose 6-phosphate (R01600, EC 2.7.1.2). Catalysed by glucokinase: glk; glucokinase: xylR.
CTP <=> CMP. CTP + H2O <=> CMP + Diphosphate (R00515, EC 3.6.1.-). Catalysed by nucleoside triphosphate pyrophosphatase: maf (SYNGTI_1851).
CMP <=> Cytidine. CMP + H2O <=> Cytidine + Orthophosphate (R00511, EC 3.1.3.5). Catalysed by 5'/3'-nucleotidase: surE; 5'-nucleotidase / UDP-sugar diphosphatase: slr0306.
Uracil <=> Cytosine. Cytosine + H2O <=> Uracil + Ammonia (R00974, EC 3.5.4.1). Catalysed by cytosine/creatinine deaminase: codA (SYNGTI_0953).
CDP <=> CMP. ATP + CMP <=> ADP + CDP (R00512, EC 2.7.4.25). Catalysed by pantoate ligase / CMP/dCMP kinase: panC_kcy.
dCTP <=> dUTP. dCTP + H2O <=> dUTP + Ammonia (R02325, EC 3.5.4.13). Catalysed by dCTP deaminase: sll1258 (SYNGTI_1574).
dUDP <=> dUMP. ATP + dUMP <=> ADP + dUDP (R02098, EC 2.7.4.9). Catalysed by dTMP kinase: slr0379.
L-Serine <=> 5,10-Methylenetetrahydromethanopterin. L-Serine + 5,6,7,8-Tetrahydromethanopterin <=> 5,10-Methylenetetrahydromethanopterin + Glycine + H2O (R09099, EC 2.1.2.1). Catalysed by glycine hydroxymethyltransferase: gylA.
N-Acetyl-D-glucosamine <=> N-Acetyl-D-mannosamine (R01207, EC 5.1.3.8). Catalysed by N-acylglucosamine 2-epimerase: slr1975 (SYNGTI_1635).
Uroporphyrinogen I <=> Coproporphyrinogen I. Uroporphyrinogen I <=> Coproporphyrinogen I + 4 CO2 (R04972, EC 4.1.1.37). Catalysed by uroporphyrinogen decarboxylase: hemE.
Protoporphyrin <=> Magnesium protoporphyrin. ATP + Protoporphyrin + Magnesium cation + H2O <=> ADP + Orthophosphate + Magnesium protoporphyrin + 2 H+ (R03877, EC 6.6.1.1). Catalysed by magnesium chelatase subunit H: chlH (SYNGTI_0464); magnesium chelatase subunit D: chlD (SYNGTI_0211); magnesium chelatase subunit I: chlI (SYNGTI_0591).
Magnesium protoporphyrin <=> Magnesium protoporphyrin monomethyl ester. S-Adenosyl-L-methionine + Magnesium protoporphyrin <=> S-Adenosyl-L-homocysteine + Magnesium protoporphyrin monomethyl ester (R04237, EC 2.1.1.11). Catalysed by magnesium-protoporphyrin O-methyltransferase: chlM (SYNGTI_2848).
Links NADPH + Magnesium protoporphyrin monomethyl ester and NADP+ + Divinylprotochlorophyllide. Magnesium protoporphyrin monomethyl ester + 3 NADPH + 3 H+ + 3 Oxygen <=> Divinylprotochlorophyllide + 3 NADP+ + 5 H2O (R10068, EC 1.14.13.81). Catalysed by magnesium-protoporphyrin IX monomethyl ester (oxidative) cyclase: sll1214 (SYNGTI_0005), chlAII (SYNGTI_1645).
Protochlorophyllide <=> Chlorophyllide. Chlorophyllide + NADP+ <=> Protochlorophyllide + NADPH + H+ (R03845, EC 1.3.1.33). Catalysed by protochlorophyllide reductase: pcr (SYNGTI_2617).
Chlorophyllide <=> Chlorophyll a. Chlorophyllide + Phytyl diphosphate <=> Chlorophyll a + Diphosphate (R06284, EC 2.5.1.62). Catalysed by chlorophyll/bacteriochlorophyll a synthase: chlG (SYNGTI_2316).
Protochlorophyllide <=> Chlorophyllide. Chlorophyllide + Oxidized ferredoxin + 2 ADP + 2 Orthophosphate <=> Protochlorophyllide + Reduced ferredoxin + 2 ATP + 2 H2O (R06282, EC 1.3.7.7). Catalysed by light-independent protochlorophyllide reductase subunit L: chlL (SYNGTI_3038); light-independent protochlorophyllide reductase subunit N: chlN (SYNGTI_3039); light-independent protochlorophyllide reductase subunit B: chlB (SYNGTI_2149).
Divinylprotochlorophyllide <=> Protochlorophyllide. Protochlorophyllide + 2 Oxidized ferredoxin <=> Divinylprotochlorophyllide + 2 Reduced ferredoxin + 2 H+ (R11519, EC 1.3.7.13). Catalysed by 3,8-divinyl protochlorophyllide a 8-vinyl-reductase (ferredoxin): slr1923 (SYNGTI_2002).
Heme <=> Heme O. Heme + H2O + trans,trans-Farnesyl diphosphate <=> Heme O + Diphosphate (R07411, EC 2.5.1.141). Catalysed by heme o synthase: ctaB (SYNGTI_1606).
Heme O <=> Heme A. Heme O + H2O + 2 Acceptor <=> Heme A + 2 Reduced acceptor (R07412, EC 1.17.99.9). Catalysed by heme a synthase: sll1898 (SYNGTI_1607).
Heme <=> Biliverdin. Heme + 6 Reduced ferredoxin + 3 Oxygen + 6 H+ <=> Biliverdin + Fe2+ + CO + 6 Oxidized ferredoxin + 3 H2O (R11579, EC 1.14.15.20). Catalysed by heme oxygenase (biliverdin-producing, ferredoxin): ho1 (SYNGTI_0288), ho2 (SYNGTI_1644).
Hydroxyproline <=> L-1-Pyrroline-3-hydroxy-5-carboxylate. Hydroxyproline + NAD+ <=> L-1-Pyrroline-3-hydroxy-5-carboxylate + NADH + H+ (R03291, EC 1.5.1.2). Catalysed by pyrroline-5-carboxylate reductase: proC.
Hydroxyproline <=> L-1-Pyrroline-3-hydroxy-5-carboxylate. Hydroxyproline + NADP+ <=> L-1-Pyrroline-3-hydroxy-5-carboxylate + NADPH + H+ (R03293, EC 1.5.1.2). Catalysed by pyrroline-5-carboxylate reductase: proC.
alpha-D-Ribose 1-phosphate <=> D-Ribose 5-phosphate (R01057, EC 5.4.2.2). Catalysed by phosphoglucomutase: pgm.
UMP <=> UTP. UTP + H2O <=> UMP + Diphosphate (R00662, EC 3.6.1.-). Catalysed by nucleoside triphosphate pyrophosphatase: maf.
UMP <=> Uridine. UMP + H2O <=> Uridine + Orthophosphate (R00963, EC 3.1.3.5). Catalysed by 5'/3'-nucleotidase: surE; 5'-nucleotidase / UDP-sugar diphosphatase: slr0306.
UMP <=> Uracil. UMP + Diphosphate <=> Uracil + 5-Phospho-alpha-D-ribose 1-diphosphate (R00966, EC 2.4.2.9). Catalysed by uracil phosphoribosyltransferase: upp (SYNGTI_0192); pyrimidine operon attenuation protein / uracil phosphoribosyltransferase: pyrR (SYNGTI_2441).
Thiamin diphosphate <=> Thiamin monophosphate. Thiamin diphosphate + H2O <=> Thiamin monophosphate + Orthophosphate (R00615, EC 3.6.1.-). Catalysed by ribosome biogenesis GTPase / thiamine phosphate phosphatase: sll0898.
Thiamin diphosphate <=> Thiamin triphosphate. Thiamin diphosphate + ADP <=> Thiamin triphosphate + AMP (R11319, EC 2.7.4.3). Catalysed by adenylate kinase: adk.
Inositol 1-phosphate <=> myo-Inositol. Inositol 1-phosphate + H2O <=> myo-Inositol + Orthophosphate (R01185, EC 3.1.3.25). Catalysed by myo-inositol-1(or 4)-monophosphatase: suhB, sll1329.
Triacylated phosphatidyl-myo-inositol monomannoside <=> Triacylated phosphatidyl-myo-inositol dimannoside. GDP-D-mannose + Triacylated phosphatidyl-myo-inositol monomannoside <=> GDP + Triacylated phosphatidyl-myo-inositol dimannoside (R12041, EC 2.4.1.346). Catalysed by phosphatidyl-myo-inositol dimannoside synthase: slr1076 (SYNGTI_0352).
Phosphatidyl-myo-inositol monomannoside <=> Phosphatidyl-myo-inositol dimannoside. GDP-D-mannose + Phosphatidyl-myo-inositol monomannoside <=> GDP + Phosphatidyl-myo-inositol dimannoside (R12040, EC 2.4.1.346). Catalysed by phosphatidyl-myo-inositol dimannoside synthase: slr1076.
2-Polyprenyl-6-methoxyphenol <=> 2-Polyprenyl-6-methoxy-1,4-benzoquinone. 2-Polyprenyl-6-methoxyphenol + Oxygen <=> 2-Polyprenyl-6-methoxy-1,4-benzoquinone + H2O (R08773, EC 1.14.13.-). Catalysed by 2-octaprenyl-6-methoxyphenol hydroxylase: ubiH.
Links Ubiquinol and Ubiquinone. 2 Ubiquinol + Oxygen + 4 H+ <=> 2 Ubiquinone + 2 H2O + 4 H+ (R11325, EC 7.1.1.7). Catalysed by cytochrome bd ubiquinol oxidase subunit I: cydA (SYNGTI_0610); cytochrome bd ubiquinol oxidase subunit II: cydB (SYNGTI_0611).
Carboxynorspermidine <=> Norspermidine. Carboxynorspermidine <=> Norspermidine + CO2 (R09082, EC 4.1.1.96). Catalysed by carboxynorspermidine decarboxylase: napC (SYNGTI_1028).
L-Aspartate 4-semialdehyde <=> L-Homocysteine. Hydrogen sulfide + L-Aspartate 4-semialdehyde + 2 Reduced ferredoxin + 2 H+ <=> L-Homocysteine + H2O + 2 Oxidized ferredoxin (R12505, EC 2.8.1.16). Catalysed by L-aspartate semialdehyde sulfurtransferase: slr0689 (SYNGTI_0403); L-aspartate semialdehyde sulfurtransferase ferredoxin: slr2059 (SYNGTI_1289).
meso-2,6-Diaminoheptanedioate <=> UDP-N-acetylmuramoyl-L-alanyl-gamma-D-glutamyl-meso-2,6-diaminopimelate. ATP + UDP-N-acetylmuramoyl-L-alanyl-D-glutamate + meso-2,6-Diaminoheptanedioate <=> ADP + Orthophosphate + UDP-N-acetylmuramoyl-L-alanyl-gamma-D-glutamyl-meso-2,6-diaminopimelate (R02788, EC 6.3.2.13). Catalysed by UDP-N-acetylmuramoyl-L-alanyl-D-glutamate--2,6-diaminopimelate ligase: murE (SYNGTI_2851).
UDP-N-acetylmuramoyl-L-alanyl-gamma-D-glutamyl-meso-2,6-diaminopimelate <=> UDP-N-acetylmuramoyl-L-alanyl-D-glutamyl-6-carboxy-L-lysyl-D-alanyl-D-alanine. ATP + UDP-N-acetylmuramoyl-L-alanyl-gamma-D-glutamyl-meso-2,6-diaminopimelate + D-Alanyl-D-alanine <=> ADP + Orthophosphate + UDP-N-acetylmuramoyl-L-alanyl-D-glutamyl-6-carboxy-L-lysyl-D-alanyl-D-alanine (R04617, EC 6.3.2.10). Catalysed by UDP-N-acetylmuramoyl-tripeptide--D-alanyl-D-alanine ligase: murF (SYNGTI_1596).
UDP-N-acetylmuramoyl-L-alanyl-D-glutamyl-6-carboxy-L-lysyl-D-alanyl-D-alanine <=> Undecaprenyl-diphospho-N-acetylmuramoyl-L-alanyl-D-glutamyl-meso-2,6-diaminopimeloyl-D-alanyl-D-alanine. UDP-N-acetylmuramoyl-L-alanyl-D-glutamyl-6-carboxy-L-lysyl-D-alanyl-D-alanine + di-trans,poly-cis-Undecaprenyl phosphate <=> UMP + Undecaprenyl-diphospho-N-acetylmuramoyl-L-alanyl-D-glutamyl-meso-2,6-diaminopimeloyl-D-alanyl-D-alanine (R05630, EC 2.7.8.13). Catalysed by phospho-N-acetylmuramoyl-pentapeptide-transferase: mraY (SYNGTI_2804).
Undecaprenyl-diphospho-N-acetylmuramoyl-L-alanyl-D-glutamyl-meso-2,6-diaminopimeloyl-D-alanyl-D-alanine <=> Undecaprenyl-diphospho-N-acetylmuramoyl-(N-acetylglucosamine)-L-alanyl-D-glutamyl-meso-2,6-diaminopimeloyl-D-alanyl-D-alanine. Undecaprenyl-diphospho-N-acetylmuramoyl-L-alanyl-D-glutamyl-meso-2,6-diaminopimeloyl-D-alanyl-D-alanine + UDP-N-acetyl-alpha-D-glucosamine <=> Undecaprenyl-diphospho-N-acetylmuramoyl-(N-acetylglucosamine)-L-alanyl-D-glutamyl-meso-2,6-diaminopimeloyl-D-alanyl-D-alanine + UDP (R05032, EC 2.4.1.227). Catalysed by UDP-N-acetylglucosamine--N-acetylmuramyl-(pentapeptide) pyrophosphoryl-undecaprenol N-acetylglucosamine transferase: murG (SYNGTI_3068).
Cellobiose <=> D-Glucose. Cellobiose + H2O <=> 2 D-Glucose (R00306, EC 3.2.1.21). Catalysed by beta-glucosidase: bgl.
Cellulose <=> Cellodextrin. Cellulose + H2O <=> Cellulose + Cellodextrin (R11307, EC 3.2.1.4). Catalysed by endoglucanase: slr0897 (SYNGTI_2483).
Cellodextrin <=> Cellobiose. Cellodextrin + (n-2) H2O <=> (n-2) D-Glucose + Cellobiose (R02887, EC 3.2.1.21). Catalysed by beta-glucosidase: bgl.
Cellodextrin <=> Cellobiose (R11308, EC 3.2.1.4). Catalysed by endoglucanase: slr0897.
beta-D-Glucoside <=> D-Glucose. beta-D-Glucoside + H2O <=> D-Glucose + ROH (R03527, EC 3.2.1.21). Catalysed by beta-glucosidase: bgl.
D-Glucuronolactone <=> D-Glucarate. D-Glucuronolactone + NAD+ + 2 H2O <=> D-Glucarate + NADH + H+ (R02957, EC 1.2.1.3). Catalysed by aldehyde dehydrogenase (NAD+): slr0091.
Indole-3-acetaldehyde <=> Indole-3-acetate. Indole-3-acetaldehyde + NAD+ + H2O <=> Indole-3-acetate + NADH + H+ (R02678, EC 1.2.1.3). Catalysed by aldehyde dehydrogenase (NAD+): slr0091.
(Indol-3-yl)acetamide <=> Indole-3-acetate. (Indol-3-yl)acetamide + H2O <=> Indole-3-acetate + Ammonia (R03096, EC 3.5.1.4). Catalysed by amidase: nylA.
3-Indoleacetonitrile <=> Indole-3-acetate. 3-Indoleacetonitrile + 2 H2O <=> Indole-3-acetate + Ammonia (R03093, EC 3.5.5.1). Catalysed by nitrilase: merR.
Formylanthranilate <=> Anthranilate. Formylanthranilate + H2O <=> Formate + Anthranilate (R00988, EC 3.5.1.9). Catalysed by arylformamidase: slr2121.
3-Hydroxyanthranilate <=> Cinnavalininate. 2 3-Hydroxyanthranilate + 4 Oxygen <=> Cinnavalininate + 2 Superoxide + 2 Hydrogen peroxide + 2 H+ (R02670, EC 1.11.1.21). Catalysed by catalase-peroxidase: katG.
Nicotinate D-ribonucleotide <=> Nicotinate D-ribonucleoside. Nicotinate D-ribonucleotide + H2O <=> Nicotinate D-ribonucleoside + Orthophosphate (R03346, EC 3.1.3.5). Catalysed by 5'/3'-nucleotidase: surE; 5'-nucleotidase / UDP-sugar diphosphatase: slr0306.
NAD+ <=> NADP+. ATP + NAD+ <=> ADP + NADP+ (R00104, EC 2.7.1.23). Catalysed by NAD+ kinase: ppnK (SYNGTI_1446), slr0400 (SYNGTI_1958).
NAD+ <=> NADP+. NADPH + NAD+ + H+ <=> NADP+ + NADH + H+ (R13176, EC 7.1.1.1). Catalysed by proton-translocating NAD(P)+ transhydrogenase subunit alpha: pntA (SYNGTI_0962); proton-translocating NAD(P)+ transhydrogenase subunit beta: pntB (SYNGTI_0966).
dGDP <=> dGTP. dGTP + Pyruvate <=> dGDP + Phosphoenolpyruvate (R01858, EC 2.7.1.40). Catalysed by pyruvate kinase: pykF.
dGDP <=> dGMP. ATP + dGMP <=> ADP + dGDP (R02090, EC 2.7.4.8). Catalysed by guanylate kinase: gmk.
dCDP <=> dCMP. ATP + dCMP <=> ADP + dCDP (R01665, EC 2.7.4.25). Catalysed by pantoate ligase / CMP/dCMP kinase: panC_kcy.
L-Alanine <=> Pyruvate. L-Alanine + NAD+ + H2O <=> Pyruvate + Ammonia + NADH + H+ (R00396, EC 1.4.1.1). Catalysed by alanine dehydrogenase: sll1682 (SYNGTI_0214).
L-Alanine <=> D-Alanine (R00401, EC 5.1.1.1). Catalysed by alanine racemase: alr (SYNGTI_2547).
Formate <=> Oxalate. Oxalate <=> Formate + CO2 (R00522, EC 4.1.1.2). Catalysed by oxalate decarboxylase: sll1358 (SYNGTI_0976).
4-Guanidinobutanamide <=> 4-Guanidinobutanoate. 4-Guanidinobutanamide + H2O <=> 4-Guanidinobutanoate + Ammonia (R03180, EC 3.5.1.4). Catalysed by amidase: nylA.
Indole <=> L-Tryptophan. L-Serine + Indole <=> L-Tryptophan + H2O (R00674, EC 4.2.1.20). Catalysed by tryptophan synthase alpha chain: trpA; tryptophan synthase beta chain: trpB.
Pyridoxal phosphate <=> Pyridoxamine phosphate. Pyridoxamine phosphate + H2O + Oxygen <=> Pyridoxal phosphate + Ammonia + Hydrogen peroxide (R00277, EC 1.4.3.5). Catalysed by pyridoxamine 5'-phosphate oxidase: pdxH.
D-Glucono-1,5-lactone <=> beta-D-Glucose. beta-D-Glucose + NAD+ <=> D-Glucono-1,5-lactone + NADH + H+ (R01520, EC 1.1.1.47). Catalysed by glucose 1-dehydrogenase: gdh (SYNGTI_1154).
D-Glucono-1,5-lactone <=> beta-D-Glucose. beta-D-Glucose + NADP+ <=> D-Glucono-1,5-lactone + NADPH + H+ (R01521, EC 1.1.1.47). Catalysed by glucose 1-dehydrogenase: gdh.
O-Phospho-L-serine <=> L-Cysteine. O-Phospho-L-serine + Hydrogen sulfide <=> L-Cysteine + Orthophosphate (R07274, EC 2.5.1.47). Catalysed by cysteine synthase: cysM, cysK.
dTTP <=> dTMP. dTTP + H2O <=> dTMP + Diphosphate (R11323, EC 3.6.1.-). Catalysed by nucleoside triphosphate pyrophosphatase: maf.
Thymidine <=> dTMP. dTMP + H2O <=> Thymidine + Orthophosphate (R01569, EC 3.1.3.5). Catalysed by 5'/3'-nucleotidase: surE; 5'-nucleotidase / UDP-sugar diphosphatase: slr0306.
7,8-Diaminononanoate <=> 8-Amino-7-(carboxyamino)nonanoate. 7,8-Diaminononanoate + CO2 <=> 8-Amino-7-(carboxyamino)nonanoate (R12933, EC 6.3.3.3). Catalysed by dethiobiotin synthetase: bioD.
Biotin <=> Biotinyl-5'-AMP. ATP + Biotin <=> Diphosphate + Biotinyl-5'-AMP (R01074, EC 6.3.4.15). Catalysed by BirA family transcriptional regulator, biotin operon repressor / biotin---[acetyl-CoA-carboxylase] ligase: birA (SYNGTI_0255).
Biotinyl-5'-AMP <=> Holo-[carboxylase]. Biotinyl-5'-AMP + Apo-[carboxylase] <=> AMP + Holo-[carboxylase] (R05145, EC 6.3.4.15). Catalysed by BirA family transcriptional regulator, biotin operon repressor / biotin---[acetyl-CoA-carboxylase] ligase: birA.
Urea <=> HCO3-. Urea + 2 H2O <=> HCO3- + 2 Ammonia (R13420, EC 3.5.1.5). Catalysed by urease subunit alpha: ureC (SYNGTI_0507); urease subunit beta: ureB (SYNGTI_1911); urease subunit gamma: ureA (SYNGTI_1274).
HCO3- <=> CO2. HCO3- + H+ <=> CO2 + H2O (R10092, EC 4.2.1.1). Catalysed by carbonic anhydrase: icfA (SYNGTI_1591), icfA (SYNGTI_2306).
Starch <=> Dextrin. Starch <=> Dextrin + Maltose (R02112, EC 3.2.1.133). Catalysed by cyclomaltodextrinase / maltogenic alpha-amylase / neopullulanase: nplT (SYNGTI_1233).
Cyclomaltodextrin <=> Maltodextrin. Cyclomaltodextrin + H2O <=> Maltodextrin (R03122, EC 3.2.1.54). Catalysed by cyclomaltodextrinase / maltogenic alpha-amylase / neopullulanase: nplT.
Maltodextrin <=> Maltose. Maltodextrin + H2O <=> Maltose (R11262, EC 3.2.1.133). Catalysed by cyclomaltodextrinase / maltogenic alpha-amylase / neopullulanase: nplT.
Maltose <=> D-Glucose. Amylose + n D-Glucose <=> n Maltose (R05196, EC 2.4.1.25). Catalysed by 4-alpha-glucanotransferase: malQ.
4a-Hydroxytetrahydrobiopterin <=> Dihydrobiopterin. 4a-Hydroxytetrahydrobiopterin <=> Dihydrobiopterin + H2O (R04734, EC 4.2.1.96). Catalysed by 4a-hydroxytetrahydrobiopterin dehydratase: dcoH (SYNGTI_1266).
L-Ornithine <=> L-Proline. L-Ornithine <=> L-Proline + Ammonia (R00671, EC 4.3.1.12). Catalysed by arginine dihydrolase / ornithine cyclodeaminase: sll1336.
Naringenin <=> Naringenin 7-O-beta-D-glucoside. Naringenin 7-O-beta-D-glucoside + H2O <=> Naringenin + beta-D-Glucose (R13081, EC 3.2.1.21). Catalysed by beta-glucosidase: bgl.
(S)-4-Hydroxymandelonitrile <=> Dhurrin. Dhurrin + H2O <=> (S)-4-Hydroxymandelonitrile + beta-D-Glucose (R10035, EC 3.2.1.21). Catalysed by beta-glucosidase: bgl.
N-Acylsphingosine <=> Glucosylceramide. Glucosylceramide + H2O <=> D-Glucose + N-Acylsphingosine (R01498, EC 3.2.1.45). Catalysed by non-lysosomal glucosylceramidase: sll1775 (SYNGTI_1088).
Reduced FMN <=> Prenylated FMNH2. Dimethylallyl phosphate + Reduced FMN <=> Prenylated FMNH2 + Orthophosphate (R11225, EC 2.5.1.129). Catalysed by flavin prenyltransferase: ubiX.
S-(Hydroxymethyl)glutathione <=> S-Formylglutathione. S-(Hydroxymethyl)glutathione + NAD+ <=> S-Formylglutathione + NADH + H+ (R06983, EC 1.1.1.284). Catalysed by S-(hydroxymethyl)glutathione dehydrogenase / alcohol dehydrogenase: sll0990.
S-Formylglutathione <=> Formate. S-Formylglutathione + H2O <=> Formate + Glutathione (R00527, EC 3.1.2.12). Catalysed by S-formylglutathione hydrolase: sll0992 (SYNGTI_0588).
5-Oxoproline <=> L-Glutamate. ATP + 5-Oxoproline + 2 H2O <=> ADP + Orthophosphate + L-Glutamate (R00251, EC 3.5.2.9). Catalysed by 5-oxoprolinase (ATP-hydrolysing): slr0697 (SYNGTI_2765).
Propanoate <=> Propanoyl-CoA. ATP + Propanoate + CoA <=> AMP + Diphosphate + Propanoyl-CoA (R00925, EC 6.2.1.1). Catalysed by acetyl-CoA synthetase: acs.
Propanoate <=> Propanoyl phosphate. ATP + Propanoate <=> ADP + Propanoyl phosphate (R01353, EC 2.7.2.1). Catalysed by acetate kinase: ackA.
D-Tagatose 6-phosphate <=> D-Tagatose 1,6-bisphosphate. D-Tagatose 6-phosphate + ATP <=> D-Tagatose 1,6-bisphosphate + ADP (R03236, EC 2.7.1.11). Catalysed by ATP-dependent phosphofructokinase / diphosphate-dependent phosphofructokinase: pfkA.
myo-Inositol 4-phosphate <=> myo-Inositol. myo-Inositol 4-phosphate + H2O <=> myo-Inositol + Orthophosphate (R01186, EC 3.1.3.25). Catalysed by myo-inositol-1(or 4)-monophosphatase: suhB, sll1329.
4-Aminobutyraldehyde <=> 4-Aminobutanoate. 4-Aminobutyraldehyde + NADP+ + H2O <=> 4-Aminobutanoate + NADPH + H+ (R01986, EC 1.2.1.3). Catalysed by aldehyde dehydrogenase (NAD+): slr0091.
4-Aminobutyraldehyde <=> 4-Aminobutanoate. 4-Aminobutyraldehyde + NAD+ + H2O <=> 4-Aminobutanoate + NADH + H+ (R02549, EC 1.2.1.3). Catalysed by aldehyde dehydrogenase (NAD+): slr0091.
Carboxyspermidine <=> Spermidine. Carboxyspermidine <=> Spermidine + CO2 (R09081, EC 4.1.1.96). Catalysed by carboxynorspermidine decarboxylase: napC.
Agmatine <=> N1-[(S)-3-amino-3-carboxypropyl]agmatine. N1-[(S)-3-amino-3-carboxypropyl]agmatine + NADP+ + H2O <=> Agmatine + L-Aspartate 4-semialdehyde + NADPH + H+ (R13291, EC 1.5.1.55). Catalysed by carboxyaminopropylagmatine dehydrogenase: slr0049 (SYNGTI_2300).
N1-[(S)-3-amino-3-carboxypropyl]agmatine <=> N1-(3-Aminopropyl)agmatine. N1-[(S)-3-amino-3-carboxypropyl]agmatine <=> N1-(3-Aminopropyl)agmatine + CO2 (R13284, EC 4.1.1.127). Catalysed by carboxyaminopropylagmatine decarboxylase: napC.
N1-(3-Aminopropyl)agmatine <=> Spermidine. N1-(3-Aminopropyl)agmatine + H2O <=> Spermidine + Urea (R10347, EC 3.5.3.24). Catalysed by N1-aminopropylagmatine ureohydrolase: sll0228.
5-Hydroxy-N-formylkynurenine <=> 5-Hydroxykynurenine. 5-Hydroxy-N-formylkynurenine + H2O <=> 5-Hydroxykynurenine + Formate (R04911, EC 3.5.1.9). Catalysed by arylformamidase: slr2121.
3,4-Dihydroxymandelaldehyde <=> 3,4-Dihydroxyphenylethyleneglycol. 3,4-Dihydroxyphenylethyleneglycol + NAD+ <=> 3,4-Dihydroxymandelaldehyde + NADH + H+ (R04880, EC 1.1.1.1). Catalysed by S-(hydroxymethyl)glutathione dehydrogenase / alcohol dehydrogenase: sll0990.
Creatinine <=> Creatine. Creatinine + H2O <=> Creatine (R01884, EC 3.5.2.10). Catalysed by creatinine amidohydrolase: sll0596 (SYNGTI_2645), slr0596 (SYNGTI_3153).
Creatinine <=> N-Methylhydantoin. Creatinine + H2O <=> N-Methylhydantoin + Ammonia (R02922, EC 3.5.4.21). Catalysed by cytosine/creatinine deaminase: codA.
L-Glutamate 5-semialdehyde <=> L-Glutamate. L-Glutamate 5-semialdehyde + NAD+ + H2O <=> L-Glutamate + NADH + H+ (R00245, EC 1.2.1.88). Catalysed by RHH-type transcriptional regulator, proline utilization regulon repressor / proline dehydrogenase / delta 1-pyrroline-5-carboxylate dehydrogenase: putA.
3'-Phosphoadenylyl sulfate <=> Adenylyl sulfate. 3'-Phosphoadenylyl sulfate + H2O <=> Adenylyl sulfate + Orthophosphate (R00508, EC 3.1.3.7). Catalysed by 3'(2'), 5'-bisphosphate nucleotidase: cysQ (SYNGTI_2898).
sn-Glycerol 3-phosphate <=> Glycerone phosphate. sn-Glycerol 3-phosphate + NAD+ <=> Glycerone phosphate + NADH + H+ (R00842, EC 1.1.1.94). Catalysed by glycerol-3-phosphate dehydrogenase (NAD(P)+): gpsA (SYNGTI_0477).
sn-Glycerol 3-phosphate <=> Glycerone phosphate. sn-Glycerol 3-phosphate + NADP+ <=> Glycerone phosphate + NADPH + H+ (R00844, EC 1.1.1.94). Catalysed by glycerol-3-phosphate dehydrogenase (NAD(P)+): gpsA.
sn-Glycerol 3-phosphate <=> Glycerol. ATP + Glycerol <=> ADP + sn-Glycerol 3-phosphate (R00847, EC 2.7.1.30). Catalysed by glycerol kinase: glpK (SYNGTI_1779).
